Starch and sucrose metabolism in an organism or community that the file does not name
Subsystem of draft (Fxe/biomodels), a genome-scale metabolic model of an organism or community that the file does not name. It holds 12 reactions.

1. sucrose:phosphate alpha-D-glucosyltransferase, EC 2.4.1.7
   Orthophosphate + Sucrose <=> D-Fructose + D-Glucose 1-phosphate  (cytoplasm)

2. UTP:alpha-D-glucose-1-phosphate uridylyltransferase, EC 2.7.7.9
   UTP + D-Glucose 1-phosphate <=> Diphosphate + UDP-glucose  (cytoplasm)

3. UDP-glucose:NAD+ 6-oxidoreductase, EC 1.1.1.22
   H2O + 2 NAD+ + UDP-glucose <=> 2 NADH + 2 H+ + UDP-glucuronate  (cytoplasm)

4. UDP-glucuronate 4-epimerase, EC 5.1.3.6
   UDP-glucuronate <=> UDP-D-galacturonate;  (cytoplasm)

5. UDP-glucose:D-fructose-6-phosphate 2-alpha-D-glucosyltransferase, EC 2.4.1.14
   UDP-glucose + D-Fructose 6-phosphate <=> UDP + Sucrose 6-phosphate  (cytoplasm)

6. ATP:alpha-D-glucose-1-phosphate adenylyltransferase, EC 2.7.7.27
   ATP + D-Glucose 1-phosphate => Diphosphate + ADP-glucose  (cytoplasm)

7. ADP-glucose:1,4-alpha-D-glucan 4-alpha-D-glucosyltransferase, EC 2.4.1.21
   ADP-glucose => ADP + Amylose  (cytoplasm)

8. 1,4-alpha-D-Glucan:1,4-alpha-D-glucan 6-alpha-D-(1,4-alpha-D-glucano)-transferase, EC 2.4.1.18
   Amylose + Glycogen granule => Glycogen  (cytoplasm)

9. Dextrin 6-alpha-D-glucanohydrolase, EC 2.4.1.25
   H2O + Glycogen <=> D-Glucose + Glycogen granule  (cytoplasm)

10. 1,4-alpha-D-Glucan:orthophosphate alpha-D-glucosyltransferase, EC 2.4.1.1
   Orthophosphate + Glycogen => D-Glucose 1-phosphate + Glycogen granule  (cytoplasm)

11. CTP:alpha-D-glucose-1-phosphate cytidylyltransferase, EC 2.7.7.33
   CTP + D-Glucose 1-phosphate => Diphosphate + CDP-glucose  (cytoplasm)

12. 1,4-alpha-D-glucan:phosphate alpha-D-glucosyltransferase, EC 2.4.1.1
   Orthophosphate + Amylose <=> D-Glucose 1-phosphate  (cytoplasm)